AGORA2 Escherichia coli 2846750: Benzoate degradation
Organism: Escherichia coli 2846750
3 reactions and 2 genes.

reaction | equation | compartment | EC | gene rule | PMID
3-oxoadipyl-CoA thiolase | CoA + 3-Oxoadipyl-CoA → Acetyl-CoA + Succinyl-CoA | cytosol | 2.3.1.174 | - | -
1,2-dihydrodihydroxybenzoate dehydrogenase | cis-1,2-dihydroxycyclohexa-3,5-diene-1-carboxylate + NAD+ → Catechol + CO2 + H+ + NADH | cytosol | 1.3.1.25 | WP_004091366.1 | -
benzoylformate carboxy-lyase | Benzoylformate + H+ ⇌ Benzaldehyde + CO2 | cytosol | - | EC2846750_RS09430 | -

Genes: WP_004091366.1, EC2846750_RS09430